gapseq_com (YunliEricHsieh/IMIC): PWY66-429
Organism: an organism or community that the file does not name
11 reactions and 24 genes.
The model file names no subsystems; reactions are grouped by the subsystem or pathway that their identifiers have in BiGG, VMH, KEGG or MetaCyc, so a group may be only a fragment of its pathway.

1. Acetyl-CoA:carbon-dioxide ligase (ADP-forming)
   Acetyl-CoA-c0 + ATP-c0 + H2CO3-c0 => H+-c0 + Malonyl-CoA-c0 + ADP-c0 + Phosphate-c0  (c 8)
   Genes: HLX50_07235 or HLX50_15100 or HLX50_22625

2. Malonyl-CoA:[acyl-carrier-protein] S-malonyltransferase
   Malonyl-CoA-c0 + ACP-c0 => CoA-c0 + Malonyl-acyl-carrierprotein--c0  (c 8)
   Genes: HLX50_00395 or HLX50_01030 or HLX50_04295 or HLX50_06750 or HLX50_06925 or HLX50_09565 or HLX50_18995 or HLX50_22855 or HLX50_21260

3. acetyl-CoA:[acyl-carrier-protein] S-acetyltransferase
   CoA-c0 + Acetyl-ACP-c0 => Acetyl-CoA-c0 + ACP-c0  (c 8)
   Genes: HLX50_11315

4. acetyl-CoA:[acyl-carrier-protein] S-acetyltransferase
   Acetyl-CoA-c0 + ACP-c0 => CoA-c0 + Acetyl-ACP-c0  (c 8)
   Genes: HLX50_02960 or HLX50_10990

5. Acyl-[acyl-carrier-protein]:malonyl-[acyl-carrier-protein] C-acyltransferase (decarboxylating)
   H+-c0 + Acetyl-ACP-c0 + Malonyl-acyl-carrierprotein--c0 => CO2-c0 + Acetoacetyl-ACP-c0 + ACP-c0  (c 8)
   Genes: HLX50_12750

6. Octanoyl-[acyl-carrier protein]:malonyl-[acyl-carrier-protein] C-acyltransferase (decarboxylating)
   H+-c0 + Octanoyl-ACP-c0 + Malonyl-acyl-carrierprotein--c0 => CO2-c0 + 3-oxodecanoyl-acp-c0 + ACP-c0  (c 8)
   Genes: HLX50_22460

7. Tetradecanoyl-[acyl-carrier protein]:malonyl-[acyl-carrier-protein] C-acyltransferase (decarboxylating)
   H+-c0 + Myristoyl-ACP-c0 + Malonyl-acyl-carrierprotein--c0 => CO2-c0 + 3-oxohexadecanoyl-acp-c0 + ACP-c0  (c 8)
   Genes: HLX50_07335 or HLX50_19340 or HLX50_21430 or HLX50_21555

8. dodecanoyl-[acyl-carrier-protein]:malonyl-[acyl-carrier-protein] C-acyltransferase (decarboxylating)
   H+-c0 + Dodecanoyl-ACP-c0 + Malonyl-acyl-carrierprotein--c0 => CO2-c0 + 3-oxotetradecanoyl-acp-c0 + ACP-c0  (c 8)
   Genes: HLX50_12750

9. butyryl-[acyl-carrier protein]:malonyl-[acyl-carrier-protein] C-acyltransferase (decarboxylating)
   H+-c0 + Butyryl-ACP-c0 + Malonyl-acyl-carrierprotein--c0 => CO2-c0 + 3-Oxohexanoyl-[acp]-c0 + ACP-c0  (c 8)
   Genes: HLX50_02670

10. Decanoyl-[acyl-carrier protein]:malonyl-[acyl-carrier-protein] C-acyltransferase (decarboxylating)
   H+-c0 + Decanoyl-ACP-c0 + Malonyl-acyl-carrierprotein--c0 => CO2-c0 + 3-oxododecanoyl-acp-c0 + ACP-c0  (c 8)
   Genes: HLX50_12750 or HLX50_12775

11. hexanoyl-[acyl-carrier protein]:malonyl-[acyl-carrier-protein] C-acyltransferase (decarboxylating)
   H+-c0 + Hexanoyl-ACP-c0 + Malonyl-acyl-carrierprotein--c0 => CO2-c0 + 3-oxooctanoyl-acp-c0 + ACP-c0  (c 8)
   Genes: HLX50_02960 or HLX50_04960 or HLX50_10990